MALME_3M (SysBioChalmers/EnzymeConstrained_humanModels): Acyl-CoA hydrolysis
Organism: Homo sapiens
61 reactions and 5 genes.

1. HMR_0154, EC 3.1.2.2
   H2O + propanoyl-CoA -> CoA + H+ + propanoate  (cytosol)
   Genes: ACOT7 or ACOT2 or ACOT9 or ACOT1
   Evidence: PMID 11013297

2. HMR_0189, EC 3.1.2.2
   H2O + lauroyl-CoA -> CoA + H+ + lauric acid  (cytosol)
   Genes: ACOT7 or ACOT2 or ACOT1

3. Palmitoyl Coenzyme A Hydrolase, EC 3.1.2.2
   H2O + tridecanoyl-CoA -> CoA + H+ + tridecylic acid  (cytosol)
   Genes: ACOT7 or ACOT2 or ACOT1

4. HMR_0197, EC 3.1.2.2
   H2O + myristoyl-CoA -> CoA + H+ + myristic acid  (cytosol)
   Genes: ACOT7 or ACOT2 or ACOT1

5. Palmitoyl Coenzyme A Hydrolase, EC 3.1.2.2
   (9E)-tetradecenoyl-CoA + H2O -> (9E)-tetradecenoic acid + CoA + H+  (cytosol)
   Genes: ACOT7 or ACOT2 or ACOT1

6. Palmitoyl Coenzyme A Hydrolase, EC 3.1.2.2
   (7Z)-tetradecenoyl-CoA + H2O -> (7Z)-tetradecenoic acid + CoA + H+  (cytosol)
   Genes: ACOT7 or ACOT2 or ACOT1

7. Palmitoyl Coenzyme A Hydrolase, EC 3.1.2.2
   5-tetradecenoyl-CoA + H2O -> CoA + H+ + physeteric acid  (cytosol)
   Genes: ACOT7 or ACOT2 or ACOT1

8. Palmitoyl Coenzyme A Hydrolase, EC 3.1.2.2
   H2O + pentadecanoyl-CoA -> CoA + H+ + pentadecylic acid  (cytosol)
   Genes: ACOT7 or ACOT2 or ACOT1

9. HMR_0223, EC 3.1.2.2
   H2O + palmitoyl-CoA -> CoA + H+ + palmitate  (cytosol)
   Genes: ACOT7 or ACOT2 or ACOT1

10. HMR_0230, EC 3.1.2.2
   H2O + palmitoleoyl-CoA -> CoA + H+ + palmitolate  (cytosol)
   Genes: ACOT7 or ACOT2 or ACOT1

11. Palmitoyl Coenzyme A Hydrolase, EC 3.1.2.2
   7-hexadecenoyl-CoA + H2O -> 7-palmitoleic acid + CoA + H+  (cytosol)
   Genes: ACOT7 or ACOT2 or ACOT1

12. Palmitoyl Coenzyme A Hydrolase, EC 3.1.2.2
   H2O + heptadecanoyl-CoA -> CoA + H+ + margaric acid  (cytosol)
   Genes: ACOT7 or ACOT2 or ACOT1

13. Palmitoyl Coenzyme A Hydrolase, EC 3.1.2.2
   (10Z)-heptadecenoyl-CoA + H2O -> (10Z)-heptadecenoic acid + CoA + H+  (cytosol)
   Genes: ACOT7 or ACOT2 or ACOT1

14. Palmitoyl Coenzyme A Hydrolase, EC 3.1.2.2
   9-heptadecenoyl-CoA + H2O -> 9-heptadecylenic acid + CoA + H+  (cytosol)
   Genes: ACOT7 or ACOT2 or ACOT1

15. HMR_0250, EC 3.1.2.2
   H2O + stearoyl-CoA -> CoA + H+ + stearate  (cytosol)
   Genes: ACOT7 or ACOT2 or ACOT1
   Evidence: PMID 10092594, 9153233, 16103133, 16940157, 10578051

16. Palmitoyl Coenzyme A Hydrolase, EC 3.1.2.2
   (13Z)-octadecenoyl-CoA + H2O -> (13Z)-octadecenoic acid + CoA + H+  (cytosol)
   Genes: ACOT7 or ACOT2 or ACOT1

17. Palmitoyl Coenzyme A Hydrolase, EC 3.1.2.2
   cis-vaccenoyl-CoA + H2O -> cis-vaccenic acid + CoA + H+  (cytosol)
   Genes: ACOT7 or ACOT2 or ACOT1

18. HMR_0264, EC 3.1.2.2
   H2O + oleoyl-CoA -> CoA + H+ + oleate  (cytosol)
   Genes: ACOT7 or ACOT2 or ACOT1

19. Palmitoyl Coenzyme A Hydrolase, EC 3.1.2.2
   (9E)-octadecenoyl-CoA + H2O -> CoA + elaidate + H+  (cytosol)
   Genes: ACOT7 or ACOT2 or ACOT1

20. Palmitoyl Coenzyme A Hydrolase, EC 3.1.2.2
   (7Z)-octadecenoyl-CoA + H2O -> (7Z)-octadecenoic acid + CoA + H+  (cytosol)
   Genes: ACOT7 or ACOT2 or ACOT1

21. Palmitoyl Coenzyme A Hydrolase, EC 3.1.2.2
   (6Z,9Z)-octadecadienoyl-CoA + H2O -> (6Z,9Z)-octadecadienoic acid + CoA + H+  (cytosol)
   Genes: ACOT7 or ACOT2 or ACOT1

22. Palmitoyl Coenzyme A Hydrolase, EC 3.1.2.2
   H2O + nonadecanoyl-CoA -> CoA + H+ + nonadecylic acid  (cytosol)
   Genes: ACOT7 or ACOT2 or ACOT1

23. HMR_0284, EC 3.1.2.2
   eicosanoyl-CoA + H2O -> CoA + eicosanoate + H+  (cytosol)
   Genes: ACOT7 or ACOT2 or ACOT1
   Evidence: PMID 10092594, 9153233, 16103133, 16940157, 10578051

24. Palmitoyl Coenzyme A Hydrolase, EC 3.1.2.2
   (13Z)-eicosenoyl-CoA + H2O -> (13Z)-eicosenoic acid + CoA + H+  (cytosol)
   Genes: ACOT7 or ACOT2 or ACOT1

25. HMR_0294, EC 3.1.2.2
   (11Z)-eicosenoyl-CoA + H2O -> cis-gondoic acid + CoA  (cytosol)
   Genes: ACOT7 or ACOT2 or ACOT1

26. Palmitoyl Coenzyme A Hydrolase, EC 3.1.2.2
   9-eicosenoyl-CoA + H2O -> 9-eicosenoic acid + CoA + H+  (cytosol)
   Genes: ACOT7 or ACOT2 or ACOT1

27. Palmitoyl Coenzyme A Hydrolase, EC 3.1.2.2
   (8Z,11Z)-eicosadienoyl-CoA + H2O -> 8,11-eicosadienoic acid + CoA + H+  (cytosol)
   Genes: ACOT7 or ACOT2 or ACOT1

28. Palmitoyl Coenzyme A Hydrolase, EC 3.1.2.2
   (5Z,8Z,11Z)-eicosatrienoyl-CoA + H2O -> CoA + mead acid  (cytosol)
   Genes: ACOT7 or ACOT2 or ACOT1

29. Palmitoyl Coenzyme A Hydrolase, EC 3.1.2.2
   H2O + heneicosanoyl-CoA -> CoA + H+ + henicosanoic acid  (cytosol)
   Genes: ACOT7 or ACOT2 or ACOT1

30. HMR_0314, EC 3.1.2.2
   docosanoyl-CoA + H2O -> behenic acid + CoA + H+  (cytosol)
   Genes: ACOT7 or ACOT2 or ACOT1
   Evidence: PMID 10092594, 9153233, 16103133, 16940157, 10578051

31. HMR_0320, EC 3.1.2.2
   (13Z)-docosenoyl-CoA + H2O -> cis-erucic acid + CoA + H+  (cytosol)
   Genes: ACOT7 or ACOT2 or ACOT1

32. Palmitoyl Coenzyme A Hydrolase, EC 3.1.2.2
   (11Z)-docosenoyl-CoA + H2O -> cis-cetoleic acid + CoA + H+  (cytosol)
   Genes: ACOT7 or ACOT2 or ACOT1

33. Palmitoyl Coenzyme A Hydrolase, EC 3.1.2.2
   H2O + tricosanoyl-CoA -> CoA + H+ + tricosanoic acid  (cytosol)
   Genes: ACOT7 or ACOT2 or ACOT1

34. HMR_0332, EC 3.1.2.2
   H2O + tetracosanoyl-CoA -> CoA + H+ + lignocerate  (cytosol)
   Genes: ACOT7 or ACOT2 or ACOT1
   Evidence: PMID 10092594, 9153233, 16103133, 16940157, 10578051

35. HMR_0338, EC 3.1.2.2
   (15Z)-tetracosenoyl-CoA + H2O -> CoA + H+ + nervonic acid  (cytosol)
   Genes: ACOT7 or ACOT2 or ACOT1

36. HMR_0342, EC 3.1.2.2
   H2O + hexacosanoyl-CoA -> cerotic acid + CoA + H+  (cytosol)
   Genes: ACOT7 or ACOT2 or ACOT1

37. Palmitoyl Coenzyme A Hydrolase, EC 3.1.2.2
   H2O + hexacosenoyl-CoA -> CoA + H+ + ximenic acid  (cytosol)
   Genes: ACOT7 or ACOT2 or ACOT1

38. HMR_0350, EC 3.1.2.2
   H2O + linolenoyl-CoA -> CoA + H+ + linolenate  (cytosol)
   Genes: ACOT7 or ACOT2 or ACOT1

39. Palmitoyl Coenzyme A Hydrolase, EC 3.1.2.2
   (6Z,9Z,12Z,15Z)-octadecatetraenoyl-CoA + H2O -> CoA + H+ + stearidonic acid  (cytosol)
   Genes: ACOT7 or ACOT2 or ACOT1

40. Palmitoyl Coenzyme A Hydrolase, EC 3.1.2.2
   (8Z,11Z,14Z,17Z)-eicosatetraenoyl-CoA + H2O -> CoA + H+ + omega-3-arachidonic acid  (cytosol)
   Genes: ACOT7 or ACOT2 or ACOT1

41. Palmitoyl Coenzyme A Hydrolase, EC 3.1.2.2
   (5Z,8Z,11Z,14Z,17Z)-eicosapentaenoyl-CoA + H2O -> CoA + EPA + H+  (cytosol)
   Genes: ACOT7 or ACOT2 or ACOT1

42. Palmitoyl Coenzyme A Hydrolase, EC 3.1.2.2
   (7Z,10Z,13Z,16Z,19Z)-docosapentaenoyl-CoA + H2O -> CoA + DPA + H+  (cytosol)
   Genes: ACOT7 or ACOT2 or ACOT1

43. Palmitoyl Coenzyme A Hydrolase, EC 3.1.2.2
   (9Z,12Z,15Z,18Z,21Z)-tetracosapentaenoyl-CoA + H2O -> (9Z,12Z,15Z,18Z,21Z)-TPA + CoA + H+  (cytosol)
   Genes: ACOT7 or ACOT2 or ACOT1

44. Palmitoyl Coenzyme A Hydrolase, EC 3.1.2.2
   (6Z,9Z,12Z,15Z,18Z,21Z)-tetracosahexaenoyl-CoA + H2O -> (6Z,9Z,12Z,15Z,18Z,21Z)-THA + CoA + H+  (cytosol)
   Genes: ACOT7 or ACOT2 or ACOT1

45. Palmitoyl Coenzyme A Hydrolase, EC 3.1.2.2
   (4Z,7Z,10Z,13Z,16Z,19Z)-docosahexaenoyl-CoA + H2O -> CoA + DHA + H+  (cytosol)
   Genes: ACOT7 or ACOT2 or ACOT1

46. Palmitoyl Coenzyme A Hydrolase, EC 3.1.2.2
   (11Z,14Z,17Z)-eicosatrienoyl-CoA + H2O -> (11Z,14Z,17Z)-eicosatrienoic acid + CoA + H+  (cytosol)
   Genes: ACOT7 or ACOT2 or ACOT1

47. Palmitoyl Coenzyme A Hydrolase, EC 3.1.2.2
   13,16,19-docosatrienoyl-CoA + H2O -> 13,16,19-docosatrienoic acid + CoA + H+  (cytosol)
   Genes: ACOT7 or ACOT2 or ACOT1

48. Palmitoyl Coenzyme A Hydrolase, EC 3.1.2.2
   10,13,16,19-docosatetraenoyl-CoA + H2O -> 10,13,16,19-docosatetraenoic acid + CoA + H+  (cytosol)
   Genes: ACOT7 or ACOT2 or ACOT1

49. Palmitoyl Coenzyme A Hydrolase, EC 3.1.2.2
   12,15,18,21-tetracosatetraenoyl-CoA + H2O -> 12,15,18,21-tetracosatetraenoic acid + CoA + H+  (cytosol)
   Genes: ACOT7 or ACOT2 or ACOT1

50. HMR_0398, EC 3.1.2.2
   H2O + linoleoyl-CoA -> CoA + H+ + linoleate  (cytosol)
   Genes: ACOT7 or ACOT2 or ACOT1

51. HMR_0402, EC 3.1.2.2
   gamma-linolenoyl-CoA + H2O -> CoA + gamma-linolenate + H+  (cytosol)
   Genes: ACOT7 or ACOT2 or ACOT1

52. Palmitoyl Coenzyme A Hydrolase, EC 3.1.2.2
   dihomo-gamma-linolenoyl-CoA + H2O -> CoA + dihomo-gamma-linolenate + H+  (cytosol)
   Genes: ACOT7 or ACOT2 or ACOT1

53. Palmitoyl Coenzyme A Hydrolase, EC 3.1.2.2
   arachidonyl-CoA + H2O -> arachidonate + CoA + H+  (cytosol)
   Genes: ACOT7 or ACOT2 or ACOT1

54. Palmitoyl Coenzyme A Hydrolase, EC 3.1.2.2
   (7Z,10Z,13Z,16Z)-docosatetraenoyl-CoA + H2O -> adrenic acid + CoA + H+  (cytosol)
   Genes: ACOT7 or ACOT2 or ACOT1

55. Palmitoyl Coenzyme A Hydrolase, EC 3.1.2.2
   (9Z,12Z,15Z,18Z)-tetracosatetraenoyl-CoA + H2O -> (9Z,12Z,15Z,18Z)-TTA + CoA + H+  (cytosol)
   Genes: ACOT7 or ACOT2 or ACOT1

56. Palmitoyl Coenzyme A Hydrolase, EC 3.1.2.2
   (6Z,9Z,12Z,15Z,18Z)-tetracosapentaenoyl-CoA + H2O -> (6Z,9Z,12Z,15Z,18Z)-TPA + CoA + H+  (cytosol)
   Genes: ACOT7 or ACOT2 or ACOT1

57. Palmitoyl Coenzyme A Hydrolase, EC 3.1.2.2
   (4Z,7Z,10Z,13Z,16Z)-docosapentaenoyl-CoA + H2O -> (4Z,7Z,10Z,13Z,16Z)-DPA + CoA + H+  (cytosol)
   Genes: ACOT7 or ACOT2 or ACOT1

58. Palmitoyl Coenzyme A Hydrolase, EC 3.1.2.2
   (11Z,14Z)-eicosadienoyl-CoA + H2O -> (11Z,14Z)-eicosadienoic acid + CoA + H+  (cytosol)
   Genes: ACOT7 or ACOT2 or ACOT1

59. Palmitoyl Coenzyme A Hydrolase, EC 3.1.2.2
   (13Z,16Z)-docosadienoyl-CoA + H2O -> (13Z,16Z)-docosadienoic acid + CoA + H+  (cytosol)
   Genes: ACOT7 or ACOT2 or ACOT1

60. Palmitoyl Coenzyme A Hydrolase, EC 3.1.2.2
   10,13,16-docosatrienoyl-CoA + H2O -> 10,13,16-docosatriynoic acid + CoA + H+  (cytosol)
   Genes: ACOT7 or ACOT2 or ACOT1

61. Choloyl Coenzyme A Hydrolase, EC 3.1.2.27
   acetyl-CoA + H2O -> acetate + CoA + H+  (peroxisome)
   Genes: ACOT8
   Evidence: PMID 10092594, 16756494

Genes: ACOT7, ACOT2, ACOT9, ACOT1, ACOT8